workspaceFinalTests12thSep (franciscozorrilla/Chalmers-iGEM2018): Fructose and Mannose metabolism
Organism: an organism or community that the file does not name
15 reactions.

- D-glucitol + NAD+ <=> fructose + H+ + NADH in the system. HMR_4315 (EC 1.1.1.14), no gene assigned.
- ATP + fructose => ADP + fructose-6-phosphate in the system. HMR_4319 (EC 2.7.1.1), no gene assigned.
- ATP + fructose-6-phosphate => ADP + fructose-2,6-bisphosphate in the system. HMR_4297 (EC 2.7.1.105), no gene assigned.
- fructose-2,6-bisphosphate + H2O => fructose-6-phosphate + Pi in the system. HMR_4706 (EC 3.1.3.46, 3.1.3.11), no gene assigned.
- fructose-6-phosphate <=> mannose-6-phosphate in the system. HMR_4383 (EC 5.3.1.8), no gene assigned.
- mannose-6-phosphate => mannose-1-phosphate in the system. HMR_4385 (EC 5.4.2.8), no gene assigned.
- GDP + mannose-1-phosphate => GDP-mannose + Pi in the system. HMR_4386 (EC 2.7.7.22, 2.7.7.13), no gene assigned.
- GDP-mannose => GDP-4-dehydro-6-deoxy-D-mannose + H2O in the system. HMR_4399 (EC 4.2.1.47), no gene assigned.
- GDP-4-dehydro-6-deoxy-D-mannose + H+ + NADH => GDP-L-fucose + NAD+ in the system. HMR_4400 (EC 1.1.1.271), no gene assigned.
- GDP-L-fucose + PPi <=> GTP + L-fucose-1-phosphate in the system. HMR_4401 (EC 2.7.7.30), no gene assigned.
- 6-deoxy-L-galactose + ATP <=> ADP + L-fucose-1-phosphate in the system. HMR_4402 (EC 2.7.1.52), no gene assigned.
- GDP-4-dehydro-6-deoxy-D-mannose + H+ + NADPH => GDP-L-fucose + NADP+ in the system. HMR_8768 (EC 1.1.1.271), no gene assigned.
- GTP + mannose-1-phosphate => GDP-mannose + PPi in the system. HMR_4387 (EC 2.7.7.13), no gene assigned.
- D-glucitol + NADP+ <=> glucose + H+ + NADPH in the system. HMR_4316 (EC 1.1.1.21), no gene assigned.
- ATP + mannose => ADP + mannose-6-phosphate in the system. HMR_4490 (EC 2.7.1.1), no gene assigned.